blankName (saracardoso/Metabolic_Models): Nicotinate and nicotinamide metabolism
Organism: Homo sapiens
32 reactions and 48 genes.

1. MAR00712, EC 1.1.1.42
   isocitrate + NADP+ -> AKG + CO2 + NADPH  (peroxisome)
   Genes: IDH1 or IDH2
   Evidence: PMID 15173171, 10521434

2. MAR03992, EC 1.6.2.2
   2 ferricytochrome B5 + NADH <-> 2 ferrocytochrome B5 + H+ + NAD+  (cytosol)
   Genes: CYB5R4 or CYB5R3 or CYB5R1 or CYB5R2 or CYB5R5
   Evidence: PMID 2500149, 6841358, 7294831, 8143727

3. MAR04228, EC 1.13.11.6
   3-hydroxyanthranilate + O2 -> 2-amino-3-carboxymuconate semialdehyde + H+  (cytosol)
   Genes: HAAO
   Evidence: PMID 12007609

4. MAR04263, EC 3.6.1.22
   H2O + NAD+ -> AMP + 2 H+ + nicotinamide D-ribonucleotide  (cytosol)
   Genes: NUDT12 Closed in the default model.

5. MAR04259, EC 3.5.1.42
   H2O + nicotinamide D-ribonucleotide -> H+ + NH3 + nicotinate ribonucleotide  (cytosol)
   Evidence: PMID 7021549 Closed in the default model.

6. MAR04252, EC 3.1.3.5
   H2O + nicotinate ribonucleotide -> nicotinate D-ribonucleoside + Pi  (cytosol)
   Genes: ACP3 or NT5C2 or NT5C1A or NT5C3A or NT5C or NT5E or NT5C3B or RBAK or NT5C1B or NT5M or NT5C1B-RDH14
   Evidence: PMID 11690631, 17405878, 6284244, 7999131

7. MAR04253
   ATP + nicotinate D-ribonucleoside -> ADP + H+ + nicotinate ribonucleotide  (cytosol)
   Genes: NMRK2 or NMRK1

8. MAR04254, EC 2.4.2.11
   H+ + nicotinate + PRPP <-> nicotinate ribonucleotide + PPi  (cytosol)
   Genes: NAPRT
   Evidence: PMID 17604275

9. MAR04257, EC 2.7.7.1, 2.7.7.18
   ATP + H+ + nicotinate ribonucleotide <-> deamido-NAD + PPi  (cytosol)
   Genes: NMNAT2 or NMNAT3 or NMNAT1

10. MAR04255, EC 3.6.1.22, 3.6.1.9
   deamido-NAD + H2O -> AMP + 2 H+ + nicotinate ribonucleotide  (cytosol)
   Genes: NUDT12 or ENPP3 or ENPP1
   Evidence: PMID 11579996, 11946484 Closed in the default model.

11. MAR04260, EC 6.3.5.1
   ATP + deamido-NAD + glutamine + H2O -> AMP + glutamate + H+ + NAD+ + PPi  (cytosol)
   Genes: NADSYN1
   Evidence: PMID 11947665, 12547821, 2107886

12. MAR04261, EC 6.3.5.1
   ATP + deamido-NAD + NH3 -> AMP + NAD+ + PPi  (cytosol)
   Genes: NADSYN1

13. MAR04662, EC 2.4.2.1
   nicotinate D-ribonucleoside + Pi -> H+ + nicotinate + ribose-1-phosphate  (cytosol)
   Genes: PNP
   Evidence: PMID 2301, 37803

14. MAR08791, EC 2.4.2.1
   H+ + nicotinamide + ribose-1-phosphate <-> nicotinamide ribonucleoside + Pi  (cytosol)
   Genes: PNP

15. MAR04265, EC 2.7.1.22
   ATP + nicotinamide ribonucleoside -> ADP + H+ + nicotinamide D-ribonucleotide  (cytosol)
   Genes: NMRK2 or NMRK1

16. MAR04262, EC 2.4.2.12
   nicotinamide D-ribonucleotide + PPi <-> H+ + nicotinamide + PRPP  (cytosol)
   Genes: NAMPT
   Evidence: PMID 12555668, 1443581, 14612543, 4344987, 6176238

17. MAR07676, EC 2.1.1.1
   nicotinamide + SAM -> 1-methylnicotinamide + SAH  (cytosol)
   Genes: NNMT

18. MAR04251, EC 2.4.2.19
   2 H+ + PRPP + quinolinate -> CO2 + nicotinate ribonucleotide + PPi  (cytosol)
   Genes: QPRT
   Evidence: PMID 17868694

19. MAR04264, EC 3.1.3.5
   H2O + nicotinamide D-ribonucleotide -> nicotinamide ribonucleoside + Pi  (cytosol)
   Genes: ACP3 or NT5C2 or NT5C1A or NT5C3A or NT5C or NT5E or NT5C3B or NT5C1B or NT5M or NT5C1B-RDH14 Closed in the default model.

20. Nicotinamide-Nucleotide Adenylyltransferase (MAR01542), EC 2.7.4.6
   ATP + H+ + nicotinamide D-ribonucleotide -> NAD+ + PPi  (cytosol)
   Genes: NMNAT2 or NMNAT3 Closed in the default model.

21. MAR04267, EC 2.7.7.1
   ATP + H+ + nicotinamide D-ribonucleotide -> NAD+ + PPi  (mitochondria)
   Genes: NMNAT2 or NMNAT3 or NMNAT1 Closed in the default model.

22. MAR04269, EC 2.7.1.23
   ATP + NAD+ -> ADP + H+ + NADP+  (cytosol)
   Genes: NADK or NADK2
   Evidence: PMID 11594753

23. MAR04270, EC 3.1.3.2
   H2O + NADP+ -> NAD+ + Pi  (cytosol)
   Genes: ACP3 or ACP5 or ACP4 or ACP1 or PXYLP1 or ACP6 or ACP7 Closed in the default model.

24. MAR04276, EC 2.7.7.1
   ATP + H+ + nicotinate ribonucleotide -> deamido-NAD + PPi  (nucleus)
   Genes: NMNAT1 Closed in the default model.

25. MAR04278, EC 6.3.5.1
   ATP + deamido-NAD + NH3 -> AMP + NAD+ + PPi  (nucleus)
   Genes: NADSYN1

26. MAR07142, EC 3.2.2.5
   H2O + NAD+ -> ADP-ribose + H+ + nicotinamide  (extracellular)
   Genes: CD38 or BST1

27. MAR07143, EC 3.2.2.5
   H2O + NAD+ -> ADP-ribose + H+ + nicotinamide  (cytosol)
   Genes: CD38 or BST1

28. MAR07623, EC 2.4.2.31
   [protein]-L-arginine + NAD+ -> [protein]-omega-N-(ADP-D-ribosyl)-L-arginine + H+ + nicotinamide  (cytosol)
   Genes: SIRT6 or ART4 or ART1 or ART3 or ART5 Closed in the default model.

29. MAR07625, EC 2.4.2.31
   [protein]-L-arginine + H2O + NAD+ -> [protein] + H+ + N(omega)-(ADP-D-ribosyl)-L-arginine + nicotinamide  (cytosol)
   Genes: SIRT6 or ART4 or ART1 or ART3 or ART5 Closed in the default model.

30. MAR07627, EC 3.2.2.5
   H2O + NADP+ -> ADP-ribose-2-phosphate + H+ + nicotinamide  (cytosol)
   Genes: CD38 or BST1

31. MAR08788, EC 3.2.2.5
   H2O + NADP+ -> ADP-ribose-2-phosphate + H+ + nicotinamide  (extracellular)
   Genes: CD38 or BST1

32. MAR08790, EC 2.7.7.1
   ATP + H+ + nicotinamide D-ribonucleotide -> NAD+ + PPi  (nucleus)
   Genes: NMNAT1 Closed in the default model.

Genes: IDH1, IDH2, CYB5R4, CYB5R3, CYB5R1, CYB5R2, CYB5R5, HAAO, QPRT, ACP3, NT5C2, NT5C1A, NT5C3A, NT5C, NT5E, NT5C3B, RBAK, NT5C1B, NT5M, NT5C1B-RDH14, NMRK2, NMRK1, NAPRT, NUDT12, ENPP3, ENPP1, NMNAT2, NMNAT3, NMNAT1, NADSYN1, NAMPT, NADK, NADK2, ACP5, ACP4, ACP1, PXYLP1, ACP6, ACP7, PNP, CD38, BST1, SIRT6, ART4, ART1, ART3, ART5, NNMT